One subsystem of Phenylobacterium-zucineum (paromita98/RECONSTRUCTION-OF-GENOME-SCALE-METABOLIC-MODEL), a genome-scale metabolic model of Phenylobacterium zucineum: 4 reactions and 1 gene.

- H+ + Tartronate semialdehyde + NADH => NAD + Glycerate in the cytosol. (R)-Glycerate:NAD+ oxidoreductase (EC 1.1.1.60), no gene assigned.
- ATP + Glycerate => H+ + ADP + 2-Phospho-D-glycerate in the cytosol. ATP:(R)-glycerate 2-phosphotransferase (EC 2.7.1.165), no gene assigned.
- H+ + Tartronate semialdehyde + NADPH => NADP + Glycerate in the cytosol. (R)-Glycerate:NADP+ oxidoreductase (EC 1.1.1.60), no gene assigned.
- D-Mucic acid => H2O + 5-Dehydro-4-deoxy-D-glucarate in the cytosol. galactarate hydro-lyase (5-dehydro-4-deoxy-D-glucarate-forming) (EC 4.2.1.42), encoded by NC_011144_1_2808983_2810431.

Subsystem: D-galactarate degradation I